One subsystem of CS_bin_15_pep (JianfengLiu1/Biohydrogen_GEMs_iMeta), a genome-scale metabolic model of an organism or community that the file does not name: 4 reactions.
The model file names no subsystems; reactions are grouped by the subsystem or pathway that their identifiers have in BiGG, VMH, KEGG or MetaCyc, so a group may be only a fragment of its pathway.

Boundary reactions, extracellular space, leaves the system: 2-Aminoethylphosphonate; Hydroxylamine.

Boundary reactions, cytosol, both ways: Biotin.

Boundary reactions, cytosol, leaves the system: Isobutyric acid.

Subsystem: Transport of unknown mechanism